One subsystem of Model Exported from COBRA Toolbox (hongzhonglu/yeast_GEM_multi_omics_analysis), a genome-scale metabolic model of Saccharomyces cerevisiae S288C: 13 reactions and 21 genes.

- H+ + L-glycine + succinyl-CoA -> 5-aminolevulinate + CO2 + CoA in the cytoplasm. 5-aminolevulinate synthase, encoded by HEM1 [YDR232W].
- 2 5-aminolevulinate -> H+ + 2 H2O + porphobilinogen in the cytoplasm. porphobilinogen synthase, encoded by HEM2 [YGL040C].
- H2O + 4 porphobilinogen -> 4 ammonium + preuroporphyrinogen in the cytoplasm. hydroxymethylbilane synthase, encoded by HEM3 [YDL205C].
- preuroporphyrinogen -> H2O + uroporphyrinogen III in the cytoplasm. uroporphyrinogen-III synthase, encoded by HEM4 [YOR278W].
- 4 H+ + uroporphyrinogen III -> 4 CO2 + coproporphyrinogen III in the cytoplasm. uroporphyrinogen decarboxylase (uroporphyrinogen III), encoded by HEM12 [YDR047W].
- coproporphyrinogen III + 2 H+ + oxygen -> 2 CO2 + 2 H2O + protoporphyrinogen in the cytoplasm. coproporphyrinogen oxidase (O2 required), encoded by HEM13 [YDR044W].
- 3 oxygen + 2 protoporphyrinogen -> 6 H2O + 2 protoporphyrin in the cytoplasm. protoporphyrinogen oxidase, encoded by HEM14 [YER014W].
- iron(2+) + protoporphyrin -> ferroheme b + 2 H+ in the cytoplasm. ferrochelatase, encoded by HEM15 [YOR176W].
- farnesyl diphosphate + ferroheme b + H2O -> diphosphate + heme o in the cytoplasm. Heme O synthase, encoded by COX10 [YPL172C].
- heme o + NADH + oxygen -> H2O + heme a + NAD in the cytoplasm. heme O monooxygenase, encoded by COX15 [YER141W] or (ARH1 [YDR376W] and YAH1 [YPL252C]).
- 4 H+ + 4 iron(2+) + oxygen <-> 2 H2O + 4 iron(3+) in the cytoplasm. Fe(II):oxygen oxidoreductase; Fe2+:oxygen oxidoreductase, encoded by YFH1 [YDL120W]. added after new annotation (PR #142)
- NADPH + 2 iron(3+) <-> H+ + 2 iron(2+) + NADP(+) in the cytoplasm. Fe(II):NADP+ oxidoreductase, encoded by FRE8 [YLR047C] or FRE2 [YKL220C] or FRE1 [YLR214W] or FRE4 [YNR060W] or FRE7 [YOL152W] or FRE3 [YOR381W] or FRE5 [YOR384W]. added after new annotation (PR #142)
- NADPH + 2 iron(3+) <-> H+ + 2 iron(2+) + NADP(+) in the cytoplasm. Fe(II):NADP+ oxidoreductase, encoded by FRE6 [YLL051C]. added after new annotation (PR #142)

Genes: HEM1, HEM13, HEM15, COX15, ARH1, YAH1, COX10, HEM3, HEM2, HEM14, HEM12, HEM4, YFH1, FRE8, FRE2, FRE1, FRE4, FRE7, FRE3, FRE5, FRE6

Subsystem: Porphyrin and chlorophyll metabolism